One subsystem of Hyphomicrobium-nitrativorans (paromita98/RECONSTRUCTION-OF-GENOME-SCALE-METABOLIC-MODEL), a genome-scale metabolic model of Hyphomicrobium nitrativorans: 12 reactions and 4 genes.

reaction | equation | compartment | EC | gene rule | PMID
ATP:D-glucose 6-phosphotransferase | D-Glucose + ATP => H+ + ADP + D-glucose-6-phosphate | cytosol | 2.7.1.1, 2.7.1.2 | - | -
D-glucose-6-phosphate aldose-ketose-isomerase | D-glucose-6-phosphate <=> D-fructose-6-phosphate | cytosol | 5.3.1.9 | - | -
L-glutamine:D-fructose-6-phosphate isomerase (deaminating) | L-Glutamine + D-fructose-6-phosphate <=> L-Glutamate + D-Glucosamine phosphate | cytosol | 2.6.1.16, 5.3.1.19 | NC_022997_1_2139042_2140859 | -
L-glutamine:D-fructose-6-phosphate isomerase (deaminating) | L-Glutamine + 6-O-phosphonato-beta-D-fructofuranose <=> L-Glutamate + D-Glucosamine phosphate | cytosol | 2.6.1.16, 5.3.1.19 | NC_022997_1_2139042_2140859 | -
Acetyl-CoA:D-glucosamine-6-phosphate N-acetyltransferase | Acetyl-CoA + D-Glucosamine phosphate => H+ + CoA + N-Acetyl-D-glucosamine 6-phosphate | cytosol | 2.3.1.4 | NC_022997_1_1833730_1832249 or NC_022997_1_281737_280244 | -
N-Acetyl-D-glucosamine 1-phosphate 1,6-phosphomutase | N-Acetyl-D-glucosamine 6-phosphate <=> N-Acetyl-D-glucosamine1-phosphate | cytosol | 5.4.2.3, 2.7.5.2 | - | -
UTP:N-acetyl-alpha-D-glucosamine-1-phosphate uridylyltransferase | UTP + N-Acetyl-D-glucosamine1-phosphate <=> PPi + UDP-N-acetylglucosamine | cytosol | 2.7.7.23 | NC_022997_1_2137555_2138625 | -
beta-D-Glucose 6-phosphate ketol-isomerase | beta-D-Glucose 6-phosphate <=> D-fructose-6-phosphate | cytosol | 5.3.1.9 | - | -
alpha-D-Glucose 6-phosphate ketol-isomerase | D-glucose-6-phosphate <=> beta-D-Glucose 6-phosphate | cytosol | 5.3.1.9 | - | -
ATP:beta-D-glucose 6-phosphotransferase | ATP + beta-D-Glucose => H+ + ADP + beta-D-Glucose 6-phosphate | cytosol | 2.7.1.1, 2.7.1.2 | - | -
ATP:alpha-D-glucose 6-phosphotransferase | ATP + ALPHA-D-GLUCOSE => H+ + ADP + 6-O-phosphonato-alpha-D-glucopyranose | cytosol | 2.7.1.1, 2.7.1.2 | - | -
alpha-D-Glucose 6-phosphate ketol-isomerase | 6-O-phosphonato-alpha-D-glucopyranose <=> 6-O-phosphonato-beta-D-fructofuranose | cytosol | 5.3.1.9 | - | -

Genes: NC_022997_1_2137555_2138625, NC_022997_1_2139042_2140859, NC_022997_1_1833730_1832249, NC_022997_1_281737_280244

Subsystem: UDP-N-acetyl-D-glucosamine biosynthesis II